Path2Models BMID000000141590: Novobiocin biosynthesis
Organism: Bacillus anthracis str. 'Ames Ancestor'
2 reactions and 3 genes.
The model assigns no subsystems; reactions are grouped by the KEGG pathway of their KEGG reaction, so a group may be only a fragment of its pathway. Arrows are two-way because the pipeline did not curate directions.

reaction | equation | compartment | EC | gene rule | PMID
MNXR32524_i: L-tyrosine:2-oxoglutarate aminotransferase | 2-oxoglutarate + L-tyrosine zwitterion <=> 3-(4-hydroxyphenyl)pyruvate + L-glutamate | intracellular | 2.6.1.1, 2.6.1.5, 2.6.1.57, 2.6.1.9 | aspB [GBAA_1568] or hisC [GBAA_1539] or hisC [GBAA_2955] | -
MNXR4402_i: Prephenate:NAD+ oxidoreductase(decarboxylating) | prephenate + NAD(+) <=> NADH(2-) + CO(2) + 3-(4-hydroxyphenyl)pyruvate | intracellular | 1.3.1.12, 1.3.1.43, 1.3.1.52 | tyrA [GBAA_2954] | -

Genes: aspB, hisC, tyrA